P3_G9 (Mvgnu/glyclact): Valine, leucine and isoleucine degradation
Organism: an organism or community that the file does not name
7 reactions and 7 genes.
The model file names no subsystems; reactions are grouped by the subsystem or pathway that their identifiers have in BiGG, VMH, KEGG or MetaCyc, so a group may be only a fragment of its pathway.

reaction | equation | compartment | EC | gene rule | PMID
3-hydroxyacyl-CoA dehydratase (3-hydroxyisobutyryl-CoA) (mitochondria) | 2-Methylprop-2-enoyl-CoA + H2O => (S)-3-Hydroxyisobutyryl-CoA | cytosol | 4.2.1.17 | - | -
2 Methylprop 2 enoyl CoA  2 Methylbut 2 enoyl CoA | Trans-2-Methylbut-2-enoyl-CoA + H2O => (S)-3-Hydroxy-2-methylbutyryl-CoA | cytosol | 4.2.1.17 | - | -
3 hydroxyacyl CoA dehydrogenase  2 Methylacetoacetyl CoA | (S)-3-Hydroxy-2-methylbutyryl-CoA + NAD+ <=> 2-Methyl-3-acetoacetyl-CoA + H+ + NADH | cytosol | 1.1.1.178, 1.1.1.35 | FAFGDGMC_01300 or FAFGDGMC_01571 | -
2-Methylacetyl-CoA thiolase | 2-Methyl-3-acetoacetyl-CoA + CoA => Acetyl-CoA + Propanoyl-CoA | cytosol | 2.3.1.16, 2.3.1.9 | FAFGDGMC_01572 | -
2-oxoisovalerate dehydrogenase (acylating; 4-methyl-2-oxopentaoate) | 4-Methyl-2-oxopentanoate + CoA + NAD+ <=> CO2 + Isovaleryl-CoA + NADH | cytosol | 1.2.1.25 | FAFGDGMC_05845 and FAFGDGMC_05846 and FAFGDGMC_05847 and FAFGDGMC_05848 | -
2-oxoisovalerate dehydrogenase (acylating; 3-methyl-2-oxobutanoate) | 3-Methyl-2-oxobutanoate + CoA + NAD+ => CO2 + Isobutyryl-CoA + NADH | cytosol | 1.2.1.25 | FAFGDGMC_05845 and FAFGDGMC_05846 and FAFGDGMC_05847 and FAFGDGMC_05848 | -
2-oxoisovalerate dehydrogenase (acylating; 3-methyl-2-oxopentanoate) | (S)-3-Methyl-2-oxopentanoate + CoA + NAD+ => 2-Methylbutanoyl-CoA + CO2 + NADH | cytosol | 1.2.1.25 | FAFGDGMC_05845 and FAFGDGMC_05846 and FAFGDGMC_05847 and FAFGDGMC_05848 | -